Pathway: Biosynthesis of amino acids - Deinococcus aquaticus
KEGG pathway daqu01230
Organism: Deinococcus aquaticus (Prokaryotes > Bacteria > Deinococcota > Deinococcus)
Derived from the reference map by orthology, which does not show that the pathway is active here.
Class: Pathway map

Valine/isoleucine biosynthesis, pyruvate => valine / 2-oxobutanoate => isoleucine (module M00019, complete in this genome)
1) Pyruvate => (S)-2-Acetolactate. (S)-2-Acetolactate + CO2 <=> 2 Pyruvate (R00226, EC 2.2.1.6). Catalysed by acetolactate synthase I/II/III large subunit: ilvB (M8445_14760); acetolactate synthase I/III small subunit: ilvN (M8445_14755).
2) (S)-2-Acetolactate <=> 3-Hydroxy-3-methyl-2-oxobutanoic acid (R05071, EC 1.1.1.86). Catalysed by ketol-acid reductoisomerase: ilvC (M8445_14750).
3) 3-Hydroxy-3-methyl-2-oxobutanoic acid => (R)-2,3-Dihydroxy-3-methylbutanoate. (R)-2,3-Dihydroxy-3-methylbutanoate + NADP+ <=> 3-Hydroxy-3-methyl-2-oxobutanoic acid + NADPH + H+ (R04440, EC 1.1.1.86). Catalysed by ketol-acid reductoisomerase: ilvC.
- Alternative to steps 2-3: (S)-2-Acetolactate => (R)-2,3-Dihydroxy-3-methylbutanoate. (R)-2,3-Dihydroxy-3-methylbutanoate + NADP+ <=> (S)-2-Acetolactate + NADPH + H+ (R04439, EC 1.1.1.86). Catalysed by ketol-acid reductoisomerase: ilvC.
4) (R)-2,3-Dihydroxy-3-methylbutanoate => 3-Methyl-2-oxobutanoic acid. (R)-2,3-Dihydroxy-3-methylbutanoate <=> 3-Methyl-2-oxobutanoic acid + H2O (R04441, EC 4.2.1.9). Catalysed by dihydroxy-acid dehydratase: ilvD (M8445_13715).
5) 3-Methyl-2-oxobutanoic acid <=> L-Valine. L-Valine + 2-Oxoglutarate <=> 3-Methyl-2-oxobutanoic acid + L-Glutamate (R01214, EC 2.6.1.42). Catalysed by branched-chain amino acid aminotransferase: M8445_09550.
6) New starting compound: 2-Oxobutanoate => (S)-2-Aceto-2-hydroxybutanoate. Pyruvate + 2-Oxobutanoate <=> (S)-2-Aceto-2-hydroxybutanoate + CO2 (R08648, EC 2.2.1.6). Catalysed by acetolactate synthase I/II/III large subunit: ilvB; acetolactate synthase I/III small subunit: ilvN.
7) (S)-2-Aceto-2-hydroxybutanoate <=> (R)-3-Hydroxy-3-methyl-2-oxopentanoate (R05069, EC 1.1.1.86). Catalysed by ketol-acid reductoisomerase: ilvC.
8) (R)-3-Hydroxy-3-methyl-2-oxopentanoate => (R)-2,3-Dihydroxy-3-methylpentanoate. (R)-2,3-Dihydroxy-3-methylpentanoate + NADP+ <=> (R)-3-Hydroxy-3-methyl-2-oxopentanoate + NADPH + H+ (R05068, EC 1.1.1.86). Catalysed by ketol-acid reductoisomerase: ilvC.
9) (R)-2,3-Dihydroxy-3-methylpentanoate => (S)-3-Methyl-2-oxopentanoic acid. (R)-2,3-Dihydroxy-3-methylpentanoate <=> (S)-3-Methyl-2-oxopentanoic acid + H2O (R05070, EC 4.2.1.9). Catalysed by dihydroxy-acid dehydratase: ilvD.
10) (S)-3-Methyl-2-oxopentanoic acid <=> L-Isoleucine. L-Isoleucine + 2-Oxoglutarate <=> (S)-3-Methyl-2-oxopentanoic acid + L-Glutamate (R02199, EC 2.6.1.42). Catalysed by branched-chain amino acid aminotransferase: M8445_09550.

Histidine biosynthesis, PRPP => histidine (module M00026, complete in this genome)
1) 5-Phospho-alpha-D-ribose 1-diphosphate => 1-(5-Phospho-D-ribosyl)-ATP. 1-(5-Phospho-D-ribosyl)-ATP + Diphosphate <=> ATP + 5-Phospho-alpha-D-ribose 1-diphosphate (R01071, EC 2.4.2.17). Catalysed by ATP phosphoribosyltransferase: hisG (M8445_10325); ATP phosphoribosyltransferase regulatory subunit: M8445_10330.
2) 1-(5-Phospho-D-ribosyl)-ATP => Phosphoribosyl-AMP. 1-(5-Phospho-D-ribosyl)-ATP + H2O <=> Phosphoribosyl-AMP + Diphosphate (R04035, EC 3.6.1.31). Catalysed by phosphoribosyl-AMP cyclohydrolase / phosphoribosyl-ATP pyrophosphohydrolase: hisIE (M8445_08225).
3) Phosphoribosyl-AMP => 5-(5-Phospho-D-ribosylaminoformimino)-1-(5-phosphoribosyl)-imidazole-4-carboxamide. Phosphoribosyl-AMP + H2O <=> 5-(5-Phospho-D-ribosylaminoformimino)-1-(5-phosphoribosyl)-imidazole-4-carboxamide (R04037, EC 3.5.4.19). Catalysed by phosphoribosyl-AMP cyclohydrolase / phosphoribosyl-ATP pyrophosphohydrolase: hisIE.
4) 5-(5-Phospho-D-ribosylaminoformimino)-1-(5-phosphoribosyl)-imidazole-4-carboxamide <=> N-(5'-Phospho-D-1'-ribulosylformimino)-5-amino-1-(5''-phospho-D-ribosyl)-4-imidazolecarboxamide (R04640, EC 5.3.1.16). Catalysed by phosphoribosylformimino-5-aminoimidazole carboxamide ribotide isomerase: hisA (M8445_03815).
5) N-(5'-Phospho-D-1'-ribulosylformimino)-5-amino-1-(5''-phospho-D-ribosyl)-4-imidazolecarboxamide => D-erythro-1-(Imidazol-4-yl)glycerol 3-phosphate. N-(5'-Phospho-D-1'-ribulosylformimino)-5-amino-1-(5''-phospho-D-ribosyl)-4-imidazolecarboxamide + L-Glutamine <=> D-erythro-1-(Imidazol-4-yl)glycerol 3-phosphate + 1-(5'-Phosphoribosyl)-5-amino-4-imidazolecarboxamide + L-Glutamate (R04558, EC 4.3.2.10). Catalysed by imidazole glycerol-phosphate synthase subunit HisF: hisF (M8445_08230); imidazole glycerol-phosphate synthase subunit HisH: hisH (M8445_09545).
6) D-erythro-1-(Imidazol-4-yl)glycerol 3-phosphate => 3-(Imidazol-4-yl)-2-oxopropyl phosphate. D-erythro-1-(Imidazol-4-yl)glycerol 3-phosphate <=> 3-(Imidazol-4-yl)-2-oxopropyl phosphate + H2O (R03457, EC 4.2.1.19). Catalysed by imidazoleglycerol-phosphate dehydratase: hisB (M8445_09540).
7) 3-(Imidazol-4-yl)-2-oxopropyl phosphate => L-Histidinol phosphate. L-Histidinol phosphate + 2-Oxoglutarate <=> 3-(Imidazol-4-yl)-2-oxopropyl phosphate + L-Glutamate (R03243, EC 2.6.1.9). Catalysed by histidinol-phosphate aminotransferase: hisC (M8445_03850), M8445_15610.
8) L-Histidinol phosphate => L-Histidinol. L-Histidinol phosphate + H2O <=> L-Histidinol + Orthophosphate (R03013, EC 3.1.3.15). Catalysed by histidinol-phosphatase (PHP family): M8445_01510.
9) L-Histidinol => L-Histidinal. L-Histidinol + NAD+ <=> L-Histidinal + NADH + H+ (R03012, EC 1.1.1.23). Catalysed by histidinol dehydrogenase: hisD (M8445_02285).
10) L-Histidinal => L-Histidine. L-Histidinal + H2O + NAD+ <=> L-Histidine + NADH + H+ (R01163, EC 1.1.1.23). Catalysed by histidinol dehydrogenase: hisD.

Shikimate pathway, phosphoenolpyruvate + erythrose-4P => chorismate (module M00022, complete in this genome)
1) Phosphoenolpyruvate + D-Erythrose 4-phosphate => 2-Dehydro-3-deoxy-D-arabino-heptonate 7-phosphate. Phosphoenolpyruvate + D-Erythrose 4-phosphate + H2O <=> 2-Dehydro-3-deoxy-D-arabino-heptonate 7-phosphate + Orthophosphate (R01826, EC 2.5.1.54). Catalysed by 3-deoxy-7-phosphoheptulonate synthase: M8445_00850; 3-deoxy-7-phosphoheptulonate synthase / chorismate mutase: M8445_09800.
2) 2-Dehydro-3-deoxy-D-arabino-heptonate 7-phosphate => 3-Dehydroquinate. 2-Dehydro-3-deoxy-D-arabino-heptonate 7-phosphate <=> 3-Dehydroquinate + Orthophosphate (R03083, EC 4.2.3.4). Catalysed by 3-dehydroquinate synthase: aroB (M8445_09950).
3) 3-Dehydroquinate => 3-Dehydroshikimate. 3-Dehydroquinate <=> 3-Dehydroshikimate + H2O (R03084, EC 4.2.1.10). Catalysed by 3-dehydroquinate dehydratase II: aroQ (M8445_09945).
4) 3-Dehydroshikimate => Shikimate. Reaction R02413. No gene is listed for this step.
5) Shikimate => Shikimate 3-phosphate. ATP + Shikimate <=> ADP + Shikimate 3-phosphate (R02412, EC 2.7.1.71). Catalysed by shikimate kinase: M8445_09955.
6) Shikimate 3-phosphate => 5-O-(1-Carboxyvinyl)-3-phosphoshikimate. Phosphoenolpyruvate + Shikimate 3-phosphate <=> Orthophosphate + 5-O-(1-Carboxyvinyl)-3-phosphoshikimate (R03460, EC 2.5.1.19). Catalysed by 3-phosphoshikimate 1-carboxyvinyltransferase: aroA (M8445_09375).
7) 5-O-(1-Carboxyvinyl)-3-phosphoshikimate => Chorismate. 5-O-(1-Carboxyvinyl)-3-phosphoshikimate <=> Chorismate + Orthophosphate (R01714, EC 4.2.3.5). Catalysed by chorismate synthase: aroC (M8445_09960).

Tryptophan biosynthesis, chorismate => tryptophan (module M00023, complete in this genome)
1) Chorismate => Anthranilate. Chorismate + Ammonia <=> Anthranilate + Pyruvate + H2O (R00985, EC 4.1.3.27). Catalysed by anthranilate synthase component I: trpE (M8445_09395); anthranilate synthase component II: M8445_09400. Alternatively: Chorismate + L-Glutamine <=> Anthranilate + Pyruvate + L-Glutamate (R00986, EC 4.1.3.27). Catalysed by anthranilate synthase component I: trpE; anthranilate synthase component II: M8445_09400.
2) Anthranilate => N-(5-Phospho-D-ribosyl)anthranilate. N-(5-Phospho-D-ribosyl)anthranilate + Diphosphate <=> Anthranilate + 5-Phospho-alpha-D-ribose 1-diphosphate (R01073, EC 2.4.2.18). Catalysed by anthranilate phosphoribosyltransferase: trpD (M8445_09405).
3) N-(5-Phospho-D-ribosyl)anthranilate <=> 1-(2-Carboxyphenylamino)-1-deoxy-D-ribulose 5-phosphate (R03509, EC 5.3.1.24). Catalysed by phosphoribosylanthranilate isomerase: M8445_04370.
4) 1-(2-Carboxyphenylamino)-1-deoxy-D-ribulose 5-phosphate => Indoleglycerol phosphate. 1-(2-Carboxyphenylamino)-1-deoxy-D-ribulose 5-phosphate <=> Indoleglycerol phosphate + CO2 + H2O (R03508, EC 4.1.1.48). Catalysed by indole-3-glycerol phosphate synthase: trpC (M8445_11490).
5) Indoleglycerol phosphate => L-Tryptophan. L-Serine + Indoleglycerol phosphate <=> L-Tryptophan + D-Glyceraldehyde 3-phosphate + H2O (R02722, EC 4.2.1.20). Catalysed by tryptophan synthase alpha chain: trpA (M8445_12095); tryptophan synthase beta chain: trpB (M8445_12090).

Glycolysis, core module involving three-carbon compounds (module M00002, complete in this genome)
1) Glycerone phosphate <=> D-Glyceraldehyde 3-phosphate. D-Glyceraldehyde 3-phosphate <=> Glycerone phosphate (R01015, EC 5.3.1.1). Catalysed by triosephosphate isomerase (TIM): tpiA (M8445_12890).
2) D-Glyceraldehyde 3-phosphate <=> 3-Phospho-D-glyceroyl phosphate. D-Glyceraldehyde 3-phosphate + Orthophosphate + NAD+ <=> 3-Phospho-D-glyceroyl phosphate + NADH + H+ (R01061, EC 1.2.1.12). Catalysed by glyceraldehyde 3-phosphate dehydrogenase (phosphorylating): gap (M8445_12900).
3) 3-Phospho-D-glyceroyl phosphate <=> 3-Phospho-D-glycerate. ATP + 3-Phospho-D-glycerate <=> ADP + 3-Phospho-D-glyceroyl phosphate (R01512, EC 2.7.2.3). Catalysed by phosphoglycerate kinase: M8445_12895.
4) 3-Phospho-D-glycerate <=> 2-Phospho-D-glycerate. 2-Phospho-D-glycerate <=> 3-Phospho-D-glycerate (R01518, EC 5.4.2.11, 5.4.2.12). Catalysed by 2,3-bisphosphoglycerate-dependent phosphoglycerate mutase: M8445_04095, M8445_12205, M8445_14475; 2,3-bisphosphoglycerate-independent phosphoglycerate mutase: M8445_04145.
5) 2-Phospho-D-glycerate <=> Phosphoenolpyruvate. 2-Phospho-D-glycerate <=> Phosphoenolpyruvate + H2O (R00658, EC 4.2.1.11). Catalysed by enolase 1/2/3: eno (M8445_05040).
6) Phosphoenolpyruvate => Pyruvate. ATP + Pyruvate <=> ADP + Phosphoenolpyruvate (R00200, EC 2.7.1.40). Catalysed by pyruvate kinase: pyk (M8445_05045).

Threonine biosynthesis, aspartate => homoserine => threonine (module M00018, complete in this genome)
1) L-Aspartate => 4-Phospho-L-aspartate. ATP + L-Aspartate <=> ADP + 4-Phospho-L-aspartate (R00480, EC 2.7.2.4). Catalysed by aspartate kinase: M8445_12910.
2) 4-Phospho-L-aspartate => L-Aspartate 4-semialdehyde. L-Aspartate 4-semialdehyde + Orthophosphate + NADP+ <=> 4-Phospho-L-aspartate + NADPH + H+ (R02291, EC 1.2.1.11). Catalysed by aspartate-semialdehyde dehydrogenase: M8445_01185.
3) L-Aspartate 4-semialdehyde => L-Homoserine. L-Homoserine + NAD+ <=> L-Aspartate 4-semialdehyde + NADH + H+ (R01773, EC 1.1.1.3). Catalysed by homoserine dehydrogenase: M8445_01435. Alternatively: L-Homoserine + NADP+ <=> L-Aspartate 4-semialdehyde + NADPH + H+ (R01775, EC 1.1.1.3). Catalysed by homoserine dehydrogenase: M8445_01435.
4) L-Homoserine => O-Phospho-L-homoserine. ATP + L-Homoserine <=> ADP + O-Phospho-L-homoserine (R01771, EC 2.7.1.39). Catalysed by homoserine kinase: thrB (M8445_05625).
5) O-Phospho-L-homoserine => L-Threonine. O-Phospho-L-homoserine + H2O <=> L-Threonine + Orthophosphate (R01466, EC 4.2.3.1). Catalysed by threonine synthase: thrC (M8445_05220).

Lysine biosynthesis, mediated by LysW, 2-aminoadipate => lysine (module M00031, complete in this genome)
1) L-2-Aminoadipate => LysW-gamma-L-alpha-aminoadipate. L-2-Aminoadipate + alpha-Aminoadipate carrier protein LysW + ATP <=> LysW-gamma-L-alpha-aminoadipate + ADP + Orthophosphate (R09775, EC 6.3.2.43). Catalysed by [lysine-biosynthesis-protein LysW]---L-2-aminoadipate ligase: lysX (M8445_12315).
2) LysW-gamma-L-alpha-aminoadipate => LysW-gamma-L-alpha-aminoadipyl 6-phosphate. LysW-gamma-L-alpha-aminoadipate + ATP <=> LysW-gamma-L-alpha-aminoadipyl 6-phosphate + ADP (R09776, EC 2.7.2.17). Catalysed by [amino group carrier protein]-L-2-aminoadipate/L-glutamate 6-kinase: M8445_13830.
3) LysW-gamma-L-alpha-aminoadipyl 6-phosphate => LysW-gamma-L-alpha-aminoadipate 6-semialdehyde. LysW-gamma-L-alpha-aminoadipyl 6-phosphate + NADPH + H+ <=> LysW-gamma-L-alpha-aminoadipate 6-semialdehyde + NADP+ + Orthophosphate (R09777, EC 1.2.1.103). Catalysed by [amino group carrier protein]-6-phospho-L-2-aminoadipate/5-phospho-L-glutamate reductase: argC (M8445_13445).
4) LysW-gamma-L-alpha-aminoadipate 6-semialdehyde => LysW-gamma-L-lysine. LysW-gamma-L-alpha-aminoadipate 6-semialdehyde + L-Glutamate <=> LysW-gamma-L-lysine + 2-Oxoglutarate (R09778, EC 2.6.1.118). Catalysed by [amino-group carrier protein]-gamma-(L-lysyl/L-ornithyl)-L-glutamate aminotransferase: M8445_14770.
5) LysW-gamma-L-lysine => L-Lysine. LysW-gamma-L-lysine + H2O <=> L-Lysine + alpha-Aminoadipate carrier protein LysW (R09779, EC 3.5.1.130). Catalysed by [amino group carrier protein]-lysine/ornithine hydrolase: M8445_02580.

Lysine biosynthesis, 2-oxoglutarate => 2-oxoadipate (module M00433, complete in this genome)
1) 2-Oxoglutarate + Acetyl-CoA => (R)-2-Hydroxybutane-1,2,4-tricarboxylate. Acetyl-CoA + H2O + 2-Oxoglutarate <=> (R)-2-Hydroxybutane-1,2,4-tricarboxylate + CoA (R00271, EC 2.3.3.14). Catalysed by homocitrate synthase: lysS (M8445_11600).
2) (R)-2-Hydroxybutane-1,2,4-tricarboxylate => (Z)-But-1-ene-1,2,4-tricarboxylate. (R)-2-Hydroxybutane-1,2,4-tricarboxylate <=> (Z)-But-1-ene-1,2,4-tricarboxylate + H2O (R03444, EC 4.2.1.114). Catalysed by methanogen homoaconitase large subunit: M8445_12290; methanogen homoaconitase small subunit: M8445_12300.
3) (Z)-But-1-ene-1,2,4-tricarboxylate => Homoisocitrate. Homoisocitrate <=> (Z)-But-1-ene-1,2,4-tricarboxylate + H2O (R04371, EC 4.2.1.114). Catalysed by methanogen homoaconitase large subunit: M8445_12290; methanogen homoaconitase small subunit: M8445_12300.
- Alternative to steps 2-3: (R)-2-Hydroxybutane-1,2,4-tricarboxylate <=> Homoisocitrate (R09720, EC 4.2.1.114). Catalysed by methanogen homoaconitase large subunit: M8445_12290; methanogen homoaconitase small subunit: M8445_12300.
4) Homoisocitrate => 2-Oxoadipate. Homoisocitrate + NAD+ <=> 2-Oxoadipate + CO2 + NADH + H+ (R01934, EC 1.1.1.87). Catalysed by homoisocitrate dehydrogenase: M8445_09600.

Citrate cycle, first carbon oxidation, oxaloacetate => 2-oxoglutarate (module M00010, complete in this genome)
1) Oxaloacetate + Acetyl-CoA => Citrate. Citrate + CoA <=> Acetyl-CoA + H2O + Oxaloacetate (R00351, EC 2.3.3.1). Catalysed by citrate synthase: M8445_08850.
2) Citrate => Isocitrate. Citrate <=> cis-Aconitate + H2O (R01325, EC 4.2.1.3). Catalysed by aconitate hydratase: acnA (M8445_01595). Then: Isocitrate <=> cis-Aconitate + H2O (R01900, EC 4.2.1.3). Catalysed by aconitate hydratase: acnA. Alternatively: Citrate <=> Isocitrate (R01324, EC 4.2.1.3). Catalysed by aconitate hydratase: acnA.
3) Isocitrate => 2-Oxoglutarate. Isocitrate + NADP+ <=> Oxalosuccinate + NADPH + H+ (R01899, EC 1.1.1.42). Catalysed by isocitrate dehydrogenase: icd (M8445_12235). Then: Oxalosuccinate <=> 2-Oxoglutarate + CO2 (R00268, EC 1.1.1.42). Catalysed by isocitrate dehydrogenase: icd. Alternatively: Isocitrate + NADP+ <=> 2-Oxoglutarate + CO2 + NADPH + H+ (R00267, EC 1.1.1.42). Catalysed by isocitrate dehydrogenase: icd.

Proline biosynthesis, glutamate => proline (module M00015, complete in this genome)
1) L-Glutamate => L-Glutamyl 5-phosphate. ATP + L-Glutamate <=> ADP + L-Glutamyl 5-phosphate (R00239, EC 2.7.2.11). Catalysed by glutamate 5-kinase: proB (M8445_14865).
2) L-Glutamyl 5-phosphate => L-Glutamate 5-semialdehyde. L-Glutamate 5-semialdehyde + Orthophosphate + NADP+ <=> L-Glutamyl 5-phosphate + NADPH + H+ (R03313, EC 1.2.1.41). Catalysed by glutamate-5-semialdehyde dehydrogenase: M8445_09690.
3) L-Glutamate 5-semialdehyde => (S)-1-Pyrroline-5-carboxylate. L-Glutamate 5-semialdehyde <=> (S)-1-Pyrroline-5-carboxylate + H2O (R03314). Non-enzymatic.
4) (S)-1-Pyrroline-5-carboxylate => L-Proline. L-Proline + NADP+ <=> (S)-1-Pyrroline-5-carboxylate + NADPH + H+ (R01251, EC 1.5.1.2). Catalysed by pyrroline-5-carboxylate reductase: proC (M8445_14135).

Arginine biosynthesis, ornithine => arginine (module M00844, complete in this genome)
1) Carbamoyl phosphate + L-Ornithine => L-Citrulline. Carbamoyl phosphate + L-Ornithine <=> Orthophosphate + L-Citrulline (R01398, EC 2.1.3.3). Catalysed by ornithine carbamoyltransferase: argF (M8445_01490).
2) L-Citrulline + L-Aspartate => N-(L-Arginino)succinate. ATP + L-Citrulline + L-Aspartate <=> AMP + Diphosphate + N-(L-Arginino)succinate (R01954, EC 6.3.4.5). Catalysed by argininosuccinate synthase: M8445_04675.
3) N-(L-Arginino)succinate => L-Arginine + Fumarate. N-(L-Arginino)succinate <=> Fumarate + L-Arginine (R01086, EC 4.3.2.1). Catalysed by argininosuccinate lyase: argH (M8445_04655).

Methionine biosynthesis, aspartate => homoserine => methionine (module M00017, partly present)
1) L-Aspartate => 4-Phospho-L-aspartate. Reaction R00480 (M8445_12910), as in step 1 of module M00018.
2) 4-Phospho-L-aspartate => L-Aspartate 4-semialdehyde. Reaction R02291 (M8445_01185), as in step 2 of module M00018.
3) L-Aspartate 4-semialdehyde => L-Homoserine. Reaction R01773 (M8445_01435), as in step 3 of module M00018. Alternatively: Reaction R01775 (M8445_01435), as in step 3 of module M00018.
4) L-Homoserine => O-Succinyl-L-homoserine. Succinyl-CoA + L-Homoserine <=> CoA + O-Succinyl-L-homoserine (R01777, EC 2.3.1.46). Catalysed by homoserine O-acetyltransferase/O-succinyltransferase: M8445_14890.
5) O-Succinyl-L-homoserine => L-Cystathionine. Reaction R03260. No gene is listed for this step.
6) From the product of step 3: L-Homoserine => O-Phospho-L-homoserine. Reaction R01771 (thrB), as in step 4 of module M00018.
7) O-Phospho-L-homoserine => L-Cystathionine. Reaction R13363. No gene is listed for this step.
8) L-Cystathionine => L-Homocysteine. L-Cystathionine + H2O <=> L-Homocysteine + Ammonia + Pyruvate (R01286, EC 4.4.1.13). Catalysed by cysteine-S-conjugate beta-lyase: M8445_10320.
9) L-Homocysteine => L-Methionine. 5-Methyltetrahydrofolate + L-Homocysteine <=> Tetrahydrofolate + L-Methionine (R00946, EC 2.1.1.13). Catalysed by 5-methyltetrahydrofolate--homocysteine methyltransferase: metH (M8445_13870).

Ornithine biosynthesis, glutamate => ornithine (module M00028, partly present)
1) L-Glutamate => N-Acetyl-L-glutamate. Acetyl-CoA + L-Glutamate <=> CoA + N-Acetyl-L-glutamate (R00259, EC 2.3.1.1). Catalysed by amino-acid N-acetyltransferase: M8445_04635; glutamate N-acetyltransferase / amino-acid N-acetyltransferase: argJ (M8445_13540).
2) N-Acetyl-L-glutamate => N-Acetyl-L-glutamate 5-phosphate. ATP + N-Acetyl-L-glutamate <=> ADP + N-Acetyl-L-glutamate 5-phosphate (R02649, EC 2.7.2.8). Catalysed by acetylglutamate kinase: argB (M8445_07465).
3) N-Acetyl-L-glutamate 5-phosphate => N-Acetyl-L-glutamate 5-semialdehyde. N-Acetyl-L-glutamate 5-semialdehyde + Orthophosphate + NADP+ <=> N-Acetyl-L-glutamate 5-phosphate + NADPH + H+ (R03443, EC 1.2.1.38). Catalysed by N-acetyl-gamma-glutamyl-phosphate reductase: argC (M8445_01475).
4) N-Acetyl-L-glutamate 5-semialdehyde => N-Acetylornithine. Reaction R02283. No gene is listed for this step.
5) N-Acetylornithine => L-Ornithine. N-Acetylornithine + L-Glutamate <=> L-Ornithine + N-Acetyl-L-glutamate (R02282, EC 2.3.1.35). Catalysed by glutamate N-acetyltransferase / amino-acid N-acetyltransferase: argJ.

Pentose phosphate pathway, non-oxidative phase, fructose-6P => ribose-5P (module M00007, partly present)
1) D-Fructose 6-phosphate + D-Glyceraldehyde 3-phosphate <=> D-Erythrose 4-phosphate + D-Xylulose 5-phosphate (R01067, EC 2.2.1.1). Catalysed by transketolase: tkt (M8445_04445).
2) D-Erythrose 4-phosphate + D-Fructose 6-phosphate <=> Sedoheptulose 7-phosphate + D-Glyceraldehyde 3-phosphate. Reaction R08575. No gene is listed for this step.
3) Sedoheptulose 7-phosphate + D-Glyceraldehyde 3-phosphate <=> D-Ribose 5-phosphate + D-Xylulose 5-phosphate (R01641, EC 2.2.1.1). Catalysed by transketolase: tkt.
4) D-Xylulose 5-phosphate <=> D-Ribulose 5-phosphate. D-Ribulose 5-phosphate <=> D-Xylulose 5-phosphate (R01529, EC 5.1.3.1). Catalysed by ribulose-phosphate 3-epimerase: rpe (M8445_00295).
5) D-Ribulose 5-phosphate <=> D-Ribose 5-phosphate. D-Ribose 5-phosphate <=> D-Ribulose 5-phosphate (R01056, EC 5.3.1.6). Catalysed by ribose 5-phosphate isomerase A: rpiA (M8445_13570).

Ornithine biosynthesis, mediated by LysW, glutamate => ornithine (module M00763, partly present)
1) L-Glutamate => LysW-L-glutamate. Reaction R10929. No gene is listed for this step.
2) LysW-L-glutamate => LysW-L-glutamyl 5-phosphate. LysW-L-glutamate + ATP <=> LysW-L-glutamyl 5-phosphate + ADP (R10930, EC 2.7.2.19). Catalysed by [amino group carrier protein]-L-2-aminoadipate/L-glutamate 6-kinase: M8445_13830.
3) LysW-L-glutamyl 5-phosphate => LysW-L-glutamate 5-semialdehyde. LysW-L-glutamyl 5-phosphate + NADPH + H+ <=> LysW-L-glutamate 5-semialdehyde + NADP+ + Orthophosphate (R10931, EC 1.2.1.106). Catalysed by [amino group carrier protein]-6-phospho-L-2-aminoadipate/5-phospho-L-glutamate reductase: argC.
4) LysW-L-glutamate 5-semialdehyde => LysW-L-ornithine. LysW-L-glutamate 5-semialdehyde + L-Glutamate <=> LysW-L-ornithine + 2-Oxoglutarate (R10932, EC 2.6.1.-). Catalysed by [amino-group carrier protein]-gamma-(L-lysyl/L-ornithyl)-L-glutamate aminotransferase: M8445_14770.
5) LysW-L-ornithine => L-Ornithine. LysW-L-ornithine + H2O <=> L-Ornithine + alpha-Aminoadipate carrier protein LysW (R10933, EC 3.5.1.132). Catalysed by [amino group carrier protein]-lysine/ornithine hydrolase: M8445_02580.

Isoleucine biosynthesis, pyruvate => 2-oxobutanoate (module M00535, partly present)
1) Pyruvate => (R)-2-Methylmalate. Reaction R07399. No gene is listed for this step.
2) (R)-2-Methylmalate => 2-Methylmaleate. (R)-2-Methylmalate <=> 2-Methylmaleate + H2O (R03896, EC 4.2.1.35). Catalysed by 3-isopropylmalate/(R)-2-methylmalate dehydratase large subunit: M8445_10680; 3-isopropylmalate/(R)-2-methylmalate dehydratase small subunit: M8445_10700.
3) 2-Methylmaleate => D-erythro-3-Methylmalate. 2-Methylmaleate + H2O <=> D-erythro-3-Methylmalate (R03898, EC 4.2.1.35). Catalysed by 3-isopropylmalate/(R)-2-methylmalate dehydratase large subunit: M8445_10680; 3-isopropylmalate/(R)-2-methylmalate dehydratase small subunit: M8445_10700.
4) D-erythro-3-Methylmalate => 2-Oxobutanoate. 2-Oxobutanoate + CO2 + NADH + H+ <=> D-erythro-3-Methylmalate + NAD+ (R00994, EC 1.1.1.85). Catalysed by 3-isopropylmalate dehydrogenase: leuB (M8445_10705).

Cysteine biosynthesis, methionine => cysteine (module M00609, partly present)
1) L-Methionine => S-Adenosyl-L-methionine. Orthophosphate + Diphosphate + S-Adenosyl-L-methionine <=> ATP + L-Methionine + H2O (R00177, EC 2.5.1.6). Catalysed by S-adenosylmethionine synthetase: metK (M8445_06190).
2) S-Adenosyl-L-methionine => S-Adenosyl-L-homocysteine. Reaction R10404. No gene is listed for this step.
3) S-Adenosyl-L-homocysteine => S-Ribosyl-L-homocysteine. S-Adenosyl-L-homocysteine + H2O <=> S-Ribosyl-L-homocysteine + Adenine (R00194, EC 3.2.2.9). Catalysed by adenosylhomocysteine nucleosidase: M8445_10315.
4) S-Ribosyl-L-homocysteine => L-Homocysteine. S-Ribosyl-L-homocysteine <=> (S)-4,5-Dihydroxypentane-2,3-dione + L-Homocysteine (R01291, EC 4.4.1.21). Catalysed by S-ribosylhomocysteine lyase: M8445_05645.
5) L-Homocysteine => L-Cystathionine. Reaction R10305. No gene is listed for this step.
6) L-Cystathionine => L-Cysteine. Reaction R01001. No gene is listed for this step.

Formaldehyde assimilation, ribulose monophosphate pathway (module M00345, partly present)
1) D-Ribulose 5-phosphate + Formaldehyde <=> D-arabino-Hex-3-ulose 6-phosphate. Reaction R05338. No gene is listed for this step.
2) D-arabino-Hex-3-ulose 6-phosphate <=> D-Fructose 6-phosphate. Reaction R05339. No gene is listed for this step.
3) D-Fructose 6-phosphate <=> D-Fructose 1,6-bisphosphate. ATP + D-Fructose 6-phosphate <=> ADP + D-Fructose 1,6-bisphosphate (R00756, EC 2.7.1.11). Catalysed by 6-phosphofructokinase 1: pfkA (M8445_11885).
4) D-Fructose 1,6-bisphosphate <=> D-Glyceraldehyde 3-phosphate. D-Fructose 1,6-bisphosphate <=> Glycerone phosphate + D-Glyceraldehyde 3-phosphate (R01068, EC 4.1.2.13). Catalysed by fructose-bisphosphate aldolase, class II: fba (M8445_05920).

Further reactions
- meso-2,6-Diaminoheptanedioate => L-Lysine. meso-2,6-Diaminoheptanedioate <=> L-Lysine + CO2 (R00451, EC 4.1.1.20). Catalysed by diaminopimelate decarboxylase: lysA (M8445_10385).
- N-Succinyl-2-L-amino-6-oxoheptanedioate => N-Succinyl-LL-2,6-diaminoheptanedioate. N-Succinyl-LL-2,6-diaminoheptanedioate + 2-Oxoglutarate <=> N-Succinyl-2-L-amino-6-oxoheptanedioate + L-Glutamate (R04475, EC 2.6.1.17). Catalysed by N-succinyldiaminopimelate aminotransferase: M8445_04690.
- L-Threonine => 2-Oxobutanoate. L-Threonine <=> 2-Oxobutanoate + Ammonia (R00996, EC 4.3.1.19). Catalysed by threonine dehydratase: ilvA (M8445_06455).
- L-Arginine => L-Ornithine + Urea. L-Arginine + H2O <=> L-Ornithine + Urea (R00551, EC 3.5.3.1). Catalysed by arginase: rocF (M8445_07485).
- 3-Phospho-D-glycerate <=> 3-Phosphonooxypyruvate. 3-Phospho-D-glycerate + NAD+ <=> 3-Phosphonooxypyruvate + NADH + H+ (R01513, EC 1.1.1.95). Catalysed by D-3-phosphoglycerate dehydrogenase / 2-oxoglutarate reductase: serA (M8445_11965).
- Chorismate <=> Prephenate (R01715, EC 5.4.99.5). Catalysed by 3-deoxy-7-phosphoheptulonate synthase / chorismate mutase: M8445_09800.
- Prephenate => Phenylpyruvate. Prephenate <=> Phenylpyruvate + H2O + CO2 (R01373, EC 4.2.1.51). Catalysed by prephenate dehydratase: M8445_13865.
- Phenylpyruvate => L-Phenylalanine. L-Phenylalanine + 2-Oxoglutarate <=> Phenylpyruvate + L-Glutamate (R00694, EC 2.6.1.1, 2.6.1.9). Catalysed by aspartate aminotransferase: M8445_13110; histidinol-phosphate aminotransferase: hisC, M8445_15610.
- Prephenate => 3-(4-Hydroxyphenyl)pyruvate. Prephenate + NAD+ <=> 3-(4-Hydroxyphenyl)pyruvate + CO2 + NADH + H+ (R01728, EC 1.3.1.12). Catalysed by prephenate dehydrogenase: M8445_13495.
- 3-(4-Hydroxyphenyl)pyruvate => L-Tyrosine. L-Tyrosine + 2-Oxoglutarate <=> 3-(4-Hydroxyphenyl)pyruvate + L-Glutamate (R00734, EC 2.6.1.1, 2.6.1.9). Catalysed by aspartate aminotransferase: M8445_13110; histidinol-phosphate aminotransferase: hisC, M8445_15610.
- L-Arogenate => L-Phenylalanine. L-Arogenate <=> L-Phenylalanine + H2O + CO2 (R00691, EC 4.2.1.51). Catalysed by prephenate dehydratase: M8445_13865.
- O-Acetyl-L-serine + Hydrogen sulfide => L-Cysteine. O-Acetyl-L-serine + Hydrogen sulfide <=> L-Cysteine + Acetate (R00897, EC 2.5.1.47). Catalysed by cysteine synthase: cysK (M8445_00370).
- D-Ribose 5-phosphate => 5-Phospho-alpha-D-ribose 1-diphosphate. ATP + D-Ribose 5-phosphate <=> AMP + 5-Phospho-alpha-D-ribose 1-diphosphate (R01049, EC 2.7.6.1). Catalysed by ribose-phosphate pyrophosphokinase: M8445_08600.
- 3-Methyl-2-oxobutanoic acid => alpha-Isopropylmalate. alpha-Isopropylmalate + CoA <=> Acetyl-CoA + 3-Methyl-2-oxobutanoic acid + H2O (R01213, EC 2.3.3.13). Catalysed by 2-isopropylmalate synthase: M8445_14735.
- alpha-Isopropylmalate => (2R,3S)-3-Isopropylmalate. (2R,3S)-3-Isopropylmalate <=> alpha-Isopropylmalate (R10170, EC 4.2.1.33). Catalysed by 3-isopropylmalate/(R)-2-methylmalate dehydratase large subunit: M8445_10680; 3-isopropylmalate/(R)-2-methylmalate dehydratase small subunit: M8445_10700.
- (2R,3S)-3-Isopropylmalate => 4-Methyl-2-oxopentanoate. (2R,3S)-3-Isopropylmalate + NAD+ <=> 4-Methyl-2-oxopentanoate + CO2 + NADH + H+ (R10052, EC 1.1.1.85). Catalysed by 3-isopropylmalate dehydrogenase: leuB.
- L-Aspartate <=> Oxaloacetate. L-Aspartate + 2-Oxoglutarate <=> Oxaloacetate + L-Glutamate (R00355, EC 2.6.1.1). Catalysed by aspartate aminotransferase: M8445_13110.
- L-Glutamate => L-Glutamine. ATP + L-Glutamate + Ammonia <=> ADP + Orthophosphate + L-Glutamine (R00253, EC 6.3.1.2). Catalysed by glutamine synthetase: glnA (M8445_10565), M8445_10570.
- L-Glutamine => L-Glutamate. 2 L-Glutamate + NADP+ <=> L-Glutamine + 2-Oxoglutarate + NADPH + H+ (R00114, EC 1.4.1.13). Catalysed by glutamate synthase (NADPH) large chain: M8445_06665; glutamate synthase (NADPH) small chain: M8445_06670.
- L-Threonine <=> Glycine. L-Threonine <=> Glycine + Acetaldehyde (R00751, EC 4.1.2.48). Catalysed by threonine aldolase: M8445_09620.
- Glycine <=> L-Serine. 5,10-Methylenetetrahydrofolate + Glycine + H2O <=> Tetrahydrofolate + L-Serine (R00945, EC 2.1.2.1). Catalysed by glycine hydroxymethyltransferase: M8445_06680.
- L-Serine => Pyruvate. L-Serine <=> Pyruvate + Ammonia (R00220, EC 4.3.1.17, 4.3.1.19). Catalysed by L-serine dehydratase: sdaAA (M8445_14470), sdaAB (M8445_14525); threonine dehydratase: ilvA.
- (S)-1-Pyrroline-5-carboxylate => L-Proline. L-Proline + NAD+ <=> (S)-1-Pyrroline-5-carboxylate + NADH + H+ (R01248, EC 1.5.1.2). Catalysed by pyrroline-5-carboxylate reductase: proC.
- O-Phospho-L-serine => L-Cysteine. O-Phospho-L-serine + Hydrogen sulfide <=> L-Cysteine + Orthophosphate (R07274, EC 2.5.1.47). Catalysed by cysteine synthase: cysK.
- L-Histidinol => L-Histidine. L-Histidinol + 2 NAD+ + H2O <=> L-Histidine + 2 NADH + 2 H+ (R01158, EC 1.1.1.23). Catalysed by histidinol dehydrogenase: hisD.
- L-Leucine <=> 4-Methyl-2-oxopentanoate. L-Leucine + 2-Oxoglutarate <=> 4-Methyl-2-oxopentanoate + L-Glutamate (R01090, EC 2.6.1.42). Catalysed by branched-chain amino acid aminotransferase: M8445_09550.

Modules complete in this genome
- Valine/isoleucine biosynthesis, pyruvate => valine / 2-oxobutanoate => isoleucine (M00019)
- Shikimate pathway, phosphoenolpyruvate + erythrose-4P => chorismate (M00022)
- Tryptophan biosynthesis, chorismate => tryptophan (M00023)
- Histidine biosynthesis, PRPP => histidine (M00026)
- Lysine biosynthesis, mediated by LysW, 2-aminoadipate => lysine (M00031)
- Citrate cycle, first carbon oxidation, oxaloacetate => 2-oxoglutarate (M00010)
- Glycolysis, core module involving three-carbon compounds (M00002)
- PRPP biosynthesis, ribose-5P => PRPP (M00005)
- Lysine biosynthesis, 2-oxoglutarate => 2-oxoadipate (M00433)
- Proline biosynthesis, glutamate => proline (M00015)
- Threonine biosynthesis, aspartate => homoserine => threonine (M00018)
- Isoleucine biosynthesis, threonine => 2-oxobutanoate => isoleucine (M00570)
- Leucine biosynthesis, 2-oxoisovalerate => 2-oxoisocaproate (M00432)
- Arginine biosynthesis, ornithine => arginine (M00844)
